AGORA2 Klebsiella pneumoniae subsp pneumoniae 12 3578: Nucleotide sugar metabolism
Organism: Klebsiella pneumoniae subsp pneumoniae 12 3578
6 reactions and 12 genes.
Reactions are grouped by the subsystem they have in other AGORA2 strains.

1. GTP:alpha-D-glucose-1-phosphate guanylyltransferase (AGPGT)
   D-Glucose 1-phosphate + GTP + H+ → GDP-glucose + Diphosphate  (cytoplasm)
   Genes: WP_004201392.1 or J175_RS0107795

2. CDP-3,6-dideoxy-D-glucose 2-epimerase (DDOGE)
   CDP-3,6-dideoxy-D-glucose ⇌ CDP-3,6-dideoxy-D-mannose  (cytoplasm)
   Genes: J175_RS0107340 or WP_017899409.1

3. ADP:glucose-1-phosphate adenylyltransferase (G1PAT)
   ADP + D-Glucose 1-phosphate + H+ ⇌ ADP alpha-D-glucoside(2-) + phosphate  (cytoplasm)
   Genes: WP_017899181.1

4. Glucose-1-Phosphate Thymidylyltransferase (G1PTT), EC 2.7.7.24
   dTTP + D-Glucose 1-phosphate + H+ → dTDP-glucose(2-) + Diphosphate  (cytoplasm)
   Genes: WP_004886836.1 or J175_RS0107325

5. DTDPglucose 4, 6-Dehydratase (TDPGDH), EC 4.2.1.46
   dTDP-glucose(2-) → dTDP-4-dehydro-6-deoxy-alpha-D-glucose(2-) + H2O  (cytoplasm)
   Genes: J175_RS0107330 or J175_RS0110235 or WP_017899407.1

6. ATP:D-ribose-5-phosphate 1-phosphotransferase (R5PPT)
   ATP + alpha-D-Ribose 5-phosphate ⇌ ADP + H+ + D-Ribose 1,5-bisphosphate  (cytoplasm)
   Genes: J175_RS0121600 or WP_025999297.1